iZ_1308 (pascalaldo/bigg_models_data): Folate Metabolism
Organism: an organism or community that the file does not name
9 reactions and 10 genes.
The model file names no subsystems; reactions are grouped by the subsystem or pathway that their identifiers have in BiGG, VMH, KEGG or MetaCyc, so a group may be only a fragment of its pathway.

1. Glycolaldehyde dehydrogenase (GCALDD), EC 1.2.1.21
   Glycolaldehyde + H2O + NAD+ → Glycolate + 2 H+ + NADH  (cytosol)
   Genes: Z2306

2. Aminomethyltransferase (FOMETRi), EC 2.1.2.10
   5-Formyltetrahydrofolate + H+ → H2O + 5,10-Methenyltetrahydrofolate  (cytosol)
   Genes: Z4249

3. methenyltetrahydrofolate cyclohydrolase (MTHFC), EC 1.5.1.15, 3.5.4.9
   H2O + 5,10-Methenyltetrahydrofolate ⇌ 10-Formyltetrahydrofolate + H+  (cytosol)
   Genes: Z0684

4. formyltetrahydrofolate deformylase (FTHFD), EC 3.5.1.10
   10-Formyltetrahydrofolate + H2O → Formate + H+ + 5,6,7,8-Tetrahydrofolate  (cytosol)
   Genes: Z2008

5. formate-tetrahydrofolate ligase (FTHFLi), EC 6.3.4.3
   ATP + Formate + 5,6,7,8-Tetrahydrofolate → 10-Formyltetrahydrofolate + ADP + Phosphate  (cytosol)

6. Glycine Cleavage System (GLYCL), EC 1.4.4.2, 1.8.1.4, 2.1.2.10
   Glycine + NAD+ + 5,6,7,8-Tetrahydrofolate → CO2 + 5,10-Methylenetetrahydrofolate + NADH + Ammonium  (cytosol)
   Genes: Z4241 and Z4240 and Z4242 and Z0126

7. methylenetetrahydrofolate dehydrogenase (NADP) (MTHFD), EC 1.5.1.5
   5,10-Methylenetetrahydrofolate + NADP+ ⇌ 5,10-Methenyltetrahydrofolate + NADPH  (cytosol)
   Genes: Z0684

8. Tetrahydrofolate aminomethyltransferase (THFAT), EC 2.1.2.10
   H2O + 5,10-Methenyltetrahydrofolate → 5-Formyltetrahydrofolate + H+  (cytosol)
   Genes: Z3827

9. 5,10-methylenetetrahydrofolate reductase (NADH) (MTHFR2), EC 1.5.1.20
   2 H+ + 5,10-Methylenetetrahydrofolate + NADH → 5-Methyltetrahydrofolate + NAD+  (cytosol)
   Genes: Z5496

Genes: Z4249, Z2008, Z2306, Z4241, Z4240, Z4242, Z0126, Z0684, Z5496, Z3827